Cardiolipin Biosynthesis CL(16:1(9Z)/18:0/18:3(6Z,9Z,12Z)/20:4(5Z,8Z,11Z,14Z)) (SMP0084056, PW085074)

Organism: Caenorhabditis elegans
Category: Metabolic

Description
Cardiolipin (CL) is an important component of the inner mitochondrial membrane where it constitutes about 20% of the total lipid composition. It is essential for the optimal function of numerous enzymes that are involved in mitochondrial energy metabolism (Wikipedia). Cardiolipin biosynthesis occurs mainly in the mitochondria, but there also exists an alternative synthesis route for CDP-diacylglycerol that takes place in the endoplasmic reticulum. This second route may supplement this pathway. All membrane-localized enzymes are coloured dark green in the image. First, dihydroxyacetone phosphate (or glycerone phosphate) from glycolysis is used by the cytosolic enzyme glycerol-3-phosphate dehydrogenase [NAD(+)] to synthesize sn-glycerol 3-phosphate. Second, the mitochondrial outer membrane enzyme glycerol-3-phosphate acyltransferase esterifies an acyl-group to the sn-1 position of sn-glycerol 3-phosphate to form 1-acyl-sn-glycerol 3-phosphate (lysophosphatidic acid or LPA). Third, the enzyme 1-acyl-sn-glycerol-3-phosphate acyltransferase converts LPA into phosphatidic acid (PA or 1,2-diacyl-sn-glycerol 3-phosphate) by esterifying an acyl-group to the sn-2 position of the glycerol backbone. PA is then transferred to the inner mitochondrial membrane to continue cardiolipin synthesis. Fourth, magnesium-dependent phosphatidate cytidylyltransferase catalyzes the conversion of PA into CDP-diacylglycerol. Fifth, CDP-diacylglycerol--glycerol-3-phosphate 3-phosphatidyltransferase synthesizes phosphatidylglycerophosphate (PGP). Sixth, phosphatidylglycerophosphatase and protein-tyrosine phosphatase dephosphorylates PGP to form phosphatidylglycerol (PG). Last, cardiolipin synthase catalyzes the synthesis of cardiolipin by transferring a phosphatidyl group from a second CDP-diacylglycerol to PG.

Reactions and transport
1. NADH + Dihydroxyacetone phosphate + Hydrogen Ion => NAD + Glycerol 3-phosphate; catalysed by Glycerol-3-phosphate dehydrogenase [NAD(+)], cytoplasmic (gpdh-2)
2. Palmitoleyl-CoA + Glycerol 3-phosphate => Coenzyme A + LPA(16:1(9Z)/0:0); catalysed by Probable glycerol-3-phosphate acyltransferase, mitochondrial (acl-6)
3. Stearoyl-CoA + LPA(16:1(9Z)/0:0) => Coenzyme A + PA(16:1(9Z)/18:0); catalysed by Putative 1-acyl-sn-glycerol-3-phosphate acyltransferase acl-1 (acl-1)
4. Transport: PA(16:1(9Z)/18:0) [Mitochondrial Outer Membrane] => PA(16:1(9Z)/18:0) [Mitochondrial Inner Membrane]
5. PA(16:1(9Z)/18:0) + Cytidine triphosphate => Pyrophosphate + CDP-DG(16:1(9Z)/18:0); catalysed by Phosphatidate cytidylyltransferase (cdgs-1); EC 2.7.7.41
6. CDP-DG(16:1(9Z)/18:0) + Glycerol 3-phosphate => PGP(16:1(9Z)/18:0) + Cytidine monophosphate; catalysed by CDP-diacylglycerol--glycerol-3-phosphate 3-phosphatidyltransferase (pgs-1); EC 2.7.8.5
7. PGP(16:1(9Z)/18:0) + Water => PG(16:1(9Z)/18:0) + Phosphate; catalysed by Uncharacterized protein (F13D11.3)
8. PG(16:1(9Z)/18:0) + CDP-DG(18:3(6Z,9Z,12Z)/20:4(5Z,8Z,11Z,14Z)) => Cytidine monophosphate + CL(16:1(9Z)/18:0/18:3(6Z,9Z,12Z)/20:4(5Z,8Z,11Z,14Z)); catalysed by Probable cardiolipin synthase (CMP-forming) (crls-1)

Linked pathways
Glycolysis via Dihydroxyacetone phosphate

Proteins
Probable glycerol-3-phosphate dehydrogenase 2 (gpdh-2, P34517); Probable cardiolipin synthase (CMP-forming) (crls-1, O01916); Uncharacterized protein (F13D11.3, Q19388); CDP-diacylglycerol--glycerol-3-phosphate 3-phosphatidyltransferase (pgs-1, Q9BL79); Phosphatidate cytidylyltransferase (cdgs-1, P53439); Putative 1-acyl-sn-glycerol-3-phosphate acyltransferase acl-1 (acl-1, Q93841); Probable glycerol-3-phosphate acyltransferase, mitochondrial (acl-6, Q22949)

Metabolites
CDP-DG(16:1(9Z)/18:0); CDP-DG(18:3(6Z,9Z,12Z)/20:4(5Z,8Z,11Z,14Z)); CL(16:1(9Z)/18:0/18:3(6Z,9Z,12Z)/20:4(5Z,8Z,11Z,14Z)); Coenzyme A; Cytidine monophosphate; Cytidine triphosphate; Dihydroxyacetone phosphate; Glycerol 3-phosphate; Hydrogen Ion; LPA(16:1(9Z)/0:0); NAD; NADH; PA(16:1(9Z)/18:0); PG(16:1(9Z)/18:0); PGP(16:1(9Z)/18:0); Palmitoleyl-CoA; Phosphate; Pyrophosphate; Stearoyl-CoA; Water